ecModel (SysBioChalmers/EnzymeConstrained_humanModels): Reactions with no subsystem (part 1 of 4)
Organism: Homo sapiens
1888 reactions and 1888 genes.

1. prot_A1Z1Q3_exchange
   → prot_A1Z1Q3  (extracellular)
   Genes: MACROD2

2. prot_A2RU49_exchange
   → prot_A2RU49  (extracellular)
   Genes: HYKK

3. prot_A5YM72_exchange
   → prot_A5YM72  (extracellular)
   Genes: CARNS1

4. prot_A6NK58_exchange
   → prot_A6NK58  (extracellular)
   Genes: LIPT2

5. prot_B5MD39_exchange
   → prot_B5MD39  (extracellular)
   Genes: GGTLC3

6. prot_O00116_exchange
   → prot_O00116  (extracellular)
   Genes: AGPS

7. prot_O00141_exchange
   → prot_O00141  (extracellular)
   Genes: SGK1

8. prot_O00142_exchange
   → prot_O00142  (extracellular)
   Genes: TK2

9. prot_O00154_exchange
   → prot_O00154  (extracellular)
   Genes: ACOT7

10. prot_O00167_exchange
   → prot_O00167  (extracellular)
   Genes: EYA2

11. prot_O00204_exchange
   → prot_O00204  (extracellular)
   Genes: SULT2B1

12. prot_O00217_exchange
   → prot_O00217  (extracellular)
   Genes: NDUFS8

13. prot_O00311_exchange
   → prot_O00311  (extracellular)
   Genes: CDC7

14. prot_O00329_exchange
   → prot_O00329  (extracellular)
   Genes: PIK3CD

15. prot_O00400_exchange
   → prot_O00400  (extracellular)
   Genes: SLC33A1

16. prot_O00411_exchange
   → prot_O00411  (extracellular)
   Genes: POLRMT

17. prot_O00429_exchange
   → prot_O00429  (extracellular)
   Genes: DNM1L

18. prot_O00443_exchange
   → prot_O00443  (extracellular)
   Genes: PIK3C2A

19. prot_O00444_exchange
   → prot_O00444  (extracellular)
   Genes: PLK4

20. prot_O00459_exchange
   → prot_O00459  (extracellular)
   Genes: PIK3R2

21. prot_O00462_exchange
   → prot_O00462  (extracellular)
   Genes: MANBA

22. prot_O00483_exchange
   → prot_O00483  (extracellular)
   Genes: COXFA4

23. prot_O00506_exchange
   → prot_O00506  (extracellular)
   Genes: STK25

24. prot_O00519_exchange
   → prot_O00519  (extracellular)
   Genes: FAAH

25. prot_O00743_exchange
   → prot_O00743  (extracellular)
   Genes: PPP6C

26. prot_O00746_exchange
   → prot_O00746  (extracellular)
   Genes: NME4

27. prot_O00748_exchange
   → prot_O00748  (extracellular)
   Genes: CES2

28. prot_O00750_exchange
   → prot_O00750  (extracellular)
   Genes: PIK3C2B

29. prot_O00754_exchange
   → prot_O00754  (extracellular)
   Genes: MAN2B1

30. prot_O00763_exchange
   → prot_O00763  (extracellular)
   Genes: ACACB

31. prot_O00764_exchange
   → prot_O00764  (extracellular)
   Genes: PDXK

32. prot_O00767_exchange
   → prot_O00767  (extracellular)
   Genes: SCD

33. prot_O14495_exchange
   → prot_O14495  (extracellular)
   Genes: PLPP3

34. prot_O14521_exchange
   → prot_O14521  (extracellular)
   Genes: SDHD

35. prot_O14548_exchange
   → prot_O14548  (extracellular)
   Genes: COX7A2L

36. prot_O14561_exchange
   → prot_O14561  (extracellular)
   Genes: NDUFAB1

37. prot_O14578_exchange
   → prot_O14578  (extracellular)
   Genes: CIT

38. prot_O14595_exchange
   → prot_O14595  (extracellular)
   Genes: CTDSP2

39. prot_O14686_exchange
   → prot_O14686  (extracellular)
   Genes: KMT2D

40. prot_O14717_exchange
   → prot_O14717  (extracellular)
   Genes: TRDMT1

41. prot_O14730_exchange
   → prot_O14730  (extracellular)
   Genes: RIOK3

42. prot_O14732_exchange
   → prot_O14732  (extracellular)
   Genes: IMPA2

43. prot_O14733_exchange
   → prot_O14733  (extracellular)
   Genes: MAP2K7

44. prot_O14734_exchange
   → prot_O14734  (extracellular)
   Genes: ACOT8

45. prot_O14735_exchange
   → prot_O14735  (extracellular)
   Genes: CDIPT

46. prot_O14756_exchange
   → prot_O14756  (extracellular)
   Genes: HSD17B6

47. prot_O14757_exchange
   → prot_O14757  (extracellular)
   Genes: CHEK1

48. prot_O14772_exchange
   → prot_O14772  (extracellular)
   Genes: FPGT

49. prot_O14773_exchange
   → prot_O14773  (extracellular)
   Genes: TPP1

50. prot_O14792_exchange
   → prot_O14792  (extracellular)
   Genes: HS3ST1

51. prot_O14802_exchange
   → prot_O14802  (extracellular)
   Genes: POLR3A

52. prot_O14832_exchange
   → prot_O14832  (extracellular)
   Genes: PHYH

53. prot_O14880_exchange
   → prot_O14880  (extracellular)
   Genes: MGST3

54. prot_O14920_exchange
   → prot_O14920  (extracellular)
   Genes: IKBKB

55. prot_O14936_exchange
   → prot_O14936  (extracellular)
   Genes: CASK

56. prot_O14939_exchange
   → prot_O14939  (extracellular)
   Genes: PLD2

57. prot_O14949_exchange
   → prot_O14949  (extracellular)
   Genes: UQCRQ

58. prot_O14957_exchange
   → prot_O14957  (extracellular)
   Genes: UQCR11

59. prot_O14965_exchange
   → prot_O14965  (extracellular)
   Genes: AURKA

60. prot_O14975_exchange
   → prot_O14975  (extracellular)
   Genes: SLC27A2

61. prot_O14976_exchange
   → prot_O14976  (extracellular)
   Genes: GAK

62. prot_O14983_exchange
   → prot_O14983  (extracellular)
   Genes: ATP2A1

63. prot_O14986_exchange
   → prot_O14986  (extracellular)
   Genes: PIP5K1B

64. prot_O15021_exchange
   → prot_O15021  (extracellular)
   Genes: MAST4

65. prot_O15047_exchange
   → prot_O15047  (extracellular)
   Genes: SETD1A

66. prot_O15056_exchange
   → prot_O15056  (extracellular)
   Genes: SYNJ2

67. prot_O15067_exchange
   → prot_O15067  (extracellular)
   Genes: PFAS

68. prot_O15111_exchange
   → prot_O15111  (extracellular)
   Genes: CHUK

69. prot_O15120_exchange
   → prot_O15120  (extracellular)
   Genes: AGPAT2

70. prot_O15121_exchange
   → prot_O15121  (extracellular)
   Genes: DEGS1

71. prot_O15160_exchange
   → prot_O15160  (extracellular)
   Genes: POLR1C

72. prot_O15217_exchange
   → prot_O15217  (extracellular)
   Genes: GSTA4

73. prot_O15228_exchange
   → prot_O15228  (extracellular)
   Genes: GNPAT

74. prot_O15229_exchange
   → prot_O15229  (extracellular)
   Genes: KMO

75. prot_O15239_exchange
   → prot_O15239  (extracellular)
   Genes: NDUFA1

76. prot_O15254_exchange
   → prot_O15254  (extracellular)
   Genes: ACOX3

77. prot_O15264_exchange
   → prot_O15264  (extracellular)
   Genes: MAPK13

78. prot_O15269_exchange
   → prot_O15269  (extracellular)
   Genes: SPTLC1

79. prot_O15270_exchange
   → prot_O15270  (extracellular)
   Genes: SPTLC2

80. prot_O15294_exchange
   → prot_O15294  (extracellular)
   Genes: OGT

81. prot_O15297_exchange
   → prot_O15297  (extracellular)
   Genes: PPM1D

82. prot_O15305_exchange
   → prot_O15305  (extracellular)
   Genes: ENSG00000140650

83. prot_O15318_exchange
   → prot_O15318  (extracellular)
   Genes: POLR3G

84. prot_O15327_exchange
   → prot_O15327  (extracellular)
   Genes: INPP4B

85. prot_O15342_exchange
   → prot_O15342  (extracellular)
   Genes: ATP6V0E1

86. prot_O15355_exchange
   → prot_O15355  (extracellular)
   Genes: PPM1G

87. prot_O15357_exchange
   → prot_O15357  (extracellular)
   Genes: INPPL1

88. prot_O15382_exchange
   → prot_O15382  (extracellular)
   Genes: BCAT2

89. prot_O15460_exchange
   → prot_O15460  (extracellular)
   Genes: P4HA2

90. prot_O15466_exchange
   → prot_O15466  (extracellular)
   Genes: ST8SIA5

91. prot_O15498_exchange
   → prot_O15498  (extracellular)
   Genes: YKT6

92. prot_O15504_exchange
   → prot_O15504  (extracellular)
   Genes: NUP42

93. prot_O15514_exchange
   → prot_O15514  (extracellular)
   Genes: POLR2D

94. prot_O15530_exchange
   → prot_O15530  (extracellular)
   Genes: PDPK1

95. prot_O43172_exchange
   → prot_O43172  (extracellular)
   Genes: PRPF4

96. prot_O43174_exchange
   → prot_O43174  (extracellular)
   Genes: CYP26A1

97. prot_O43175_exchange
   → prot_O43175  (extracellular)
   Genes: PHGDH

98. prot_O43181_exchange
   → prot_O43181  (extracellular)
   Genes: NDUFS4

99. prot_O43252_exchange
   → prot_O43252  (extracellular)
   Genes: PAPSS1

100. prot_O43272_exchange
   → prot_O43272  (extracellular)
   Genes: PRODH

101. prot_O43283_exchange
   → prot_O43283  (extracellular)
   Genes: MAP3K13

102. prot_O43286_exchange
   → prot_O43286  (extracellular)
   Genes: B4GALT5

103. prot_O43292_exchange
   → prot_O43292  (extracellular)
   Genes: GPAA1

104. prot_O43293_exchange
   → prot_O43293  (extracellular)
   Genes: DAPK3

105. prot_O43306_exchange
   → prot_O43306  (extracellular)
   Genes: ADCY6

106. prot_O43314_exchange
   → prot_O43314  (extracellular)
   Genes: PPIP5K2

107. prot_O43318_exchange
   → prot_O43318  (extracellular)
   Genes: MAP3K7

108. prot_O43353_exchange
   → prot_O43353  (extracellular)
   Genes: RIPK2

109. prot_O43426_exchange
   → prot_O43426  (extracellular)
   Genes: SYNJ1

110. prot_O43463_exchange
   → prot_O43463  (extracellular)
   Genes: SUV39H1

111. prot_O43488_exchange
   → prot_O43488  (extracellular)
   Genes: AKR7A2

112. prot_O43505_exchange
   → prot_O43505  (extracellular)
   Genes: B4GAT1

113. prot_O43674_exchange
   → prot_O43674  (extracellular)
   Genes: NDUFB5

114. prot_O43676_exchange
   → prot_O43676  (extracellular)
   Genes: NDUFB3

115. prot_O43677_exchange
   → prot_O43677  (extracellular)
   Genes: NDUFC1

116. prot_O43678_exchange
   → prot_O43678  (extracellular)
   Genes: NDUFA2

117. prot_O43683_exchange
   → prot_O43683  (extracellular)
   Genes: BUB1

118. prot_O43688_exchange
   → prot_O43688  (extracellular)
   Genes: PLPP2

119. prot_O43704_exchange
   → prot_O43704  (extracellular)
   Genes: SULT1B1

120. prot_O43708_exchange
   → prot_O43708  (extracellular)
   Genes: GSTZ1

121. prot_O43741_exchange
   → prot_O43741  (extracellular)
   Genes: PRKAB2

122. prot_O43747_exchange
   → prot_O43747  (extracellular)
   Genes: AP1G1

123. prot_O43766_exchange
   → prot_O43766  (extracellular)
   Genes: LIAS

124. prot_O43776_exchange
   → prot_O43776  (extracellular)
   Genes: NARS1

125. prot_O43820_exchange
   → prot_O43820  (extracellular)
   Genes: HYAL3

126. prot_O43822_exchange
   → prot_O43822  (extracellular)
   Genes: CFAP410

127. prot_O43825_exchange
   → prot_O43825  (extracellular)
   Genes: B3GALT2

128. prot_O43837_exchange
   → prot_O43837  (extracellular)
   Genes: IDH3B

129. prot_O43865_exchange
   → prot_O43865  (extracellular)
   Genes: AHCYL1

130. prot_O43909_exchange
   → prot_O43909  (extracellular)
   Genes: EXTL3

131. prot_O43920_exchange
   → prot_O43920  (extracellular)
   Genes: NDUFS5

132. prot_O43924_exchange
   → prot_O43924  (extracellular)
   Genes: PDE6D

133. prot_O60229_exchange
   → prot_O60229  (extracellular)
   Genes: KALRN

134. prot_O60243_exchange
   → prot_O60243  (extracellular)
   Genes: HS6ST1

135. prot_O60266_exchange
   → prot_O60266  (extracellular)
   Genes: ADCY3

136. prot_O60285_exchange
   → prot_O60285  (extracellular)
   Genes: NUAK1

137. prot_O60307_exchange
   → prot_O60307  (extracellular)
   Genes: MAST3

138. prot_O60312_exchange
   → prot_O60312  (extracellular)
   Genes: ATP10A

139. prot_O60331_exchange
   → prot_O60331  (extracellular)
   Genes: PIP5K1C

140. prot_O60346_exchange
   → prot_O60346  (extracellular)
   Genes: PHLPP1

141. prot_O60427_exchange
   → prot_O60427  (extracellular)
   Genes: FADS1

142. prot_O60476_exchange
   → prot_O60476  (extracellular)
   Genes: MAN1A2

143. prot_O60488_exchange
   → prot_O60488  (extracellular)
   Genes: ACSL4

144. prot_O60512_exchange
   → prot_O60512  (extracellular)
   Genes: B4GALT3

145. prot_O60513_exchange
   → prot_O60513  (extracellular)
   Genes: B4GALT4

146. prot_O60547_exchange
   → prot_O60547  (extracellular)
   Genes: GMDS

147. prot_O60566_exchange
   → prot_O60566  (extracellular)
   Genes: BUB1B

148. prot_O60568_exchange
   → prot_O60568  (extracellular)
   Genes: PLOD3

149. prot_O60658_exchange
   → prot_O60658  (extracellular)
   Genes: PDE8A

150. prot_O60671_exchange
   → prot_O60671  (extracellular)
   Genes: RAD1

151. prot_O60673_exchange
   → prot_O60673  (extracellular)
   Genes: REV3L

152. prot_O60701_exchange
   → prot_O60701  (extracellular)
   Genes: UGDH

153. prot_O60725_exchange
   → prot_O60725  (extracellular)
   Genes: ICMT

154. prot_O60733_exchange
   → prot_O60733  (extracellular)
   Genes: PLA2G6

155. prot_O60762_exchange
   → prot_O60762  (extracellular)
   Genes: DPM1

156. prot_O60906_exchange
   → prot_O60906  (extracellular)
   Genes: SMPD2

157. prot_O60909_exchange
   → prot_O60909  (extracellular)
   Genes: B4GALT2

158. prot_O75061_exchange
   → prot_O75061  (extracellular)
   Genes: DNAJC6

159. prot_O75063_exchange
   → prot_O75063  (extracellular)
   Genes: FAM20B

160. prot_O75106_exchange
   → prot_O75106  (extracellular)
   Genes: AOC2

161. prot_O75116_exchange
   → prot_O75116  (extracellular)
   Genes: ROCK2

162. prot_O75191_exchange
   → prot_O75191  (extracellular)
   Genes: XYLB

163. prot_O75192_exchange
   → prot_O75192  (extracellular)
   Genes: PEX11A

164. prot_O75223_exchange
   → prot_O75223  (extracellular)
   Genes: GGCT

165. prot_O75251_exchange
   → prot_O75251  (extracellular)
   Genes: NDUFS7

166. prot_O75306_exchange
   → prot_O75306  (extracellular)
   Genes: NDUFS2

167. prot_O75319_exchange
   → prot_O75319  (extracellular)
   Genes: DUSP11

168. prot_O75348_exchange
   → prot_O75348  (extracellular)
   Genes: ATP6V1G1

169. prot_O75354_exchange
   → prot_O75354  (extracellular)
   Genes: ENTPD6

170. prot_O75356_exchange
   → prot_O75356  (extracellular)
   Genes: ENTPD5

171. prot_O75365_exchange
   → prot_O75365  (extracellular)
   Genes: PTP4A3

172. prot_O75380_exchange
   → prot_O75380  (extracellular)
   Genes: NDUFS6

173. prot_O75385_exchange
   → prot_O75385  (extracellular)
   Genes: ULK1

174. prot_O75390_exchange
   → prot_O75390  (extracellular)
   Genes: CS

175. prot_O75414_exchange
   → prot_O75414  (extracellular)
   Genes: NME6

176. prot_O75417_exchange
   → prot_O75417  (extracellular)
   Genes: POLQ

177. prot_O75438_exchange
   → prot_O75438  (extracellular)
   Genes: NDUFB1

178. prot_O75460_exchange
   → prot_O75460  (extracellular)
   Genes: ERN1

179. prot_O75489_exchange
   → prot_O75489  (extracellular)
   Genes: NDUFS3

180. prot_O75509_exchange
   → prot_O75509  (extracellular)
   Genes: TNFRSF21

181. prot_O75521_exchange
   → prot_O75521  (extracellular)
   Genes: ECI2

182. prot_O75575_exchange
   → prot_O75575  (extracellular)
   Genes: CRCP

183. prot_O75582_exchange
   → prot_O75582  (extracellular)
   Genes: RPS6KA5

184. prot_O75600_exchange
   → prot_O75600  (extracellular)
   Genes: GCAT

185. prot_O75608_exchange
   → prot_O75608  (extracellular)
   Genes: LYPLA1

186. prot_O75676_exchange
   → prot_O75676  (extracellular)
   Genes: RPS6KA4

187. prot_O75688_exchange
   → prot_O75688  (extracellular)
   Genes: PPM1B

188. prot_O75694_exchange
   → prot_O75694  (extracellular)
   Genes: NUP155

189. prot_O75716_exchange
   → prot_O75716  (extracellular)
   Genes: STK16

190. prot_O75752_exchange
   → prot_O75752  (extracellular)
   Genes: B3GALNT1

191. prot_O75828_exchange
   → prot_O75828  (extracellular)
   Genes: CBR3

192. prot_O75844_exchange
   → prot_O75844  (extracellular)
   Genes: ZMPSTE24

193. prot_O75845_exchange
   → prot_O75845  (extracellular)
   Genes: SC5D

194. prot_O75874_exchange
   → prot_O75874  (extracellular)
   Genes: IDH1

195. prot_O75907_exchange
   → prot_O75907  (extracellular)
   Genes: DGAT1

196. prot_O75911_exchange
   → prot_O75911  (extracellular)
   Genes: DHRS3

197. prot_O75936_exchange
   → prot_O75936  (extracellular)
   Genes: BBOX1

198. prot_O75947_exchange
   → prot_O75947  (extracellular)
   Genes: ATP5PD

199. prot_O75962_exchange
   → prot_O75962  (extracellular)
   Genes: TRIO

200. prot_O75964_exchange
   → prot_O75964  (extracellular)
   Genes: ATP5MG

201. prot_O76062_exchange
   → prot_O76062  (extracellular)
   Genes: TM7SF2

202. prot_O76074_exchange
   → prot_O76074  (extracellular)
   Genes: PDE5A

203. prot_O76083_exchange
   → prot_O76083  (extracellular)
   Genes: PDE9A

204. prot_O94759_exchange
   → prot_O94759  (extracellular)
   Genes: TRPM2

205. prot_O94766_exchange
   → prot_O94766  (extracellular)
   Genes: B3GAT3

206. prot_O94768_exchange
   → prot_O94768  (extracellular)
   Genes: STK17B

207. prot_O94777_exchange
   → prot_O94777  (extracellular)
   Genes: DPM2

208. prot_O94804_exchange
   → prot_O94804  (extracellular)
   Genes: STK10

209. prot_O94806_exchange
   → prot_O94806  (extracellular)
   Genes: PRKD3

210. prot_O94921_exchange
   → prot_O94921  (extracellular)
   Genes: CDK14

211. prot_O94923_exchange
   → prot_O94923  (extracellular)
   Genes: GLCE

212. prot_O94925_exchange
   → prot_O94925  (extracellular)
   Genes: GLS

213. prot_O95059_exchange
   → prot_O95059  (extracellular)
   Genes: RPP14

214. prot_O95139_exchange
   → prot_O95139  (extracellular)
   Genes: NDUFB6

215. prot_O95167_exchange
   → prot_O95167  (extracellular)
   Genes: NDUFA3

216. prot_O95168_exchange
   → prot_O95168  (extracellular)
   Genes: NDUFB4

217. prot_O95169_exchange
   → prot_O95169  (extracellular)
   Genes: NDUFB8

218. prot_O95178_exchange
   → prot_O95178  (extracellular)
   Genes: NDUFB2

219. prot_O95278_exchange
   → prot_O95278  (extracellular)
   Genes: EPM2A

220. prot_O95292_exchange
   → prot_O95292  (extracellular)
   Genes: VAPB

221. prot_O95298_exchange
   → prot_O95298  (extracellular)
   Genes: NDUFC2

222. prot_O95299_exchange
   → prot_O95299  (extracellular)
   Genes: NDUFA10

223. prot_O95336_exchange
   → prot_O95336  (extracellular)
   Genes: PGLS

224. prot_O95372_exchange
   → prot_O95372  (extracellular)
   Genes: LYPLA2

225. prot_O95382_exchange
   → prot_O95382  (extracellular)
   Genes: MAP3K6

226. prot_O95394_exchange
   → prot_O95394  (extracellular)
   Genes: PGM3

227. prot_O95395_exchange
   → prot_O95395  (extracellular)
   Genes: GCNT3

228. prot_O95427_exchange
   → prot_O95427  (extracellular)
   Genes: PIGN

229. prot_O95455_exchange
   → prot_O95455  (extracellular)
   Genes: TGDS

230. prot_O95470_exchange
   → prot_O95470  (extracellular)
   Genes: SGPL1

231. prot_O95479_exchange
   → prot_O95479  (extracellular)
   Genes: H6PD

232. prot_O95544_exchange
   → prot_O95544  (extracellular)
   Genes: NADK

233. prot_O95573_exchange
   → prot_O95573  (extracellular)
   Genes: ACSL3

234. prot_O95602_exchange
   → prot_O95602  (extracellular)
   Genes: POLR1A

235. prot_O95622_exchange
   → prot_O95622  (extracellular)
   Genes: ADCY5

236. prot_O95670_exchange
   → prot_O95670  (extracellular)
   Genes: ATP6V1G2

237. prot_O95674_exchange
   → prot_O95674  (extracellular)
   Genes: CDS2

238. prot_O95747_exchange
   → prot_O95747  (extracellular)
   Genes: OXSR1

239. prot_O95749_exchange
   → prot_O95749  (extracellular)
   Genes: GGPS1

240. prot_O95822_exchange
   → prot_O95822  (extracellular)
   Genes: MLYCD

241. prot_O95835_exchange
   → prot_O95835  (extracellular)
   Genes: LATS1

242. prot_O95848_exchange
   → prot_O95848  (extracellular)
   Genes: NUDT14

243. prot_O95861_exchange
   → prot_O95861  (extracellular)
   Genes: BPNT1

244. prot_O95864_exchange
   → prot_O95864  (extracellular)
   Genes: FADS2

245. prot_O95989_exchange
   → prot_O95989  (extracellular)
   Genes: NUDT3

246. prot_O95998_exchange
   → prot_O95998  (extracellular)
   Genes: IL18BP

247. prot_O96000_exchange
   → prot_O96000  (extracellular)
   Genes: NDUFB10

248. prot_O96007_exchange
   → prot_O96007  (extracellular)
   Genes: MOCS2

249. prot_O96009_exchange
   → prot_O96009  (extracellular)
   Genes: NAPSA

250. prot_O96013_exchange
   → prot_O96013  (extracellular)
   Genes: PAK4

251. prot_O96017_exchange
   → prot_O96017  (extracellular)
   Genes: CHEK2

252. prot_O96024_exchange
   → prot_O96024  (extracellular)
   Genes: B3GALT4

253. prot_O96028_exchange
   → prot_O96028  (extracellular)
   Genes: NSD2

254. prot_P00156_exchange
   → prot_P00156  (extracellular)
   Genes: MT-CYB

255. prot_P00338_exchange
   → prot_P00338  (extracellular)
   Genes: LDHA

256. prot_P00352_exchange
   → prot_P00352  (extracellular)
   Genes: ALDH1A1

257. prot_P00367_exchange
   → prot_P00367  (extracellular)
   Genes: GLUD1

258. prot_P00374_exchange
   → prot_P00374  (extracellular)
   Genes: DHFR

259. prot_P00387_exchange
   → prot_P00387  (extracellular)
   Genes: CYB5R3

260. prot_P00390_exchange
   → prot_P00390  (extracellular)
   Genes: GSR

261. prot_P00395_exchange
   → prot_P00395  (extracellular)
   Genes: MT-CO1

262. prot_P00403_exchange
   → prot_P00403  (extracellular)
   Genes: MT-CO2

263. prot_P00414_exchange
   → prot_P00414  (extracellular)
   Genes: MT-CO3

264. prot_P00441_exchange
   → prot_P00441  (extracellular)
   Genes: SOD1

265. prot_P00491_exchange
   → prot_P00491  (extracellular)
   Genes: PNP

266. prot_P00492_exchange
   → prot_P00492  (extracellular)
   Genes: HPRT1

267. prot_P00505_exchange
   → prot_P00505  (extracellular)
   Genes: GOT2

268. prot_P00519_exchange
   → prot_P00519  (extracellular)
   Genes: ABL1

269. prot_P00558_exchange
   → prot_P00558  (extracellular)
   Genes: PGK1

270. prot_P00568_exchange
   → prot_P00568  (extracellular)
   Genes: AK1

271. prot_P00813_exchange
   → prot_P00813  (extracellular)
   Genes: ADA

272. prot_P00846_exchange
   → prot_P00846  (extracellular)
   Genes: MT-ATP6

273. prot_P00966_exchange
   → prot_P00966  (extracellular)
   Genes: ASS1

274. prot_P02794_exchange
   → prot_P02794  (extracellular)
   Genes: FTH1

275. prot_P03886_exchange
   → prot_P03886  (extracellular)
   Genes: MT-ND1

276. prot_P03891_exchange
   → prot_P03891  (extracellular)
   Genes: MT-ND2

277. prot_P03897_exchange
   → prot_P03897  (extracellular)
   Genes: MT-ND3

278. prot_P03901_exchange
   → prot_P03901  (extracellular)
   Genes: MT-ND4L

279. prot_P03905_exchange
   → prot_P03905  (extracellular)
   Genes: MT-ND4

280. prot_P03915_exchange
   → prot_P03915  (extracellular)
   Genes: MT-ND5

281. prot_P03923_exchange
   → prot_P03923  (extracellular)
   Genes: MT-ND6

282. prot_P03928_exchange
   → prot_P03928  (extracellular)
   Genes: MT-ATP8

283. prot_P04035_exchange
   → prot_P04035  (extracellular)
   Genes: HMGCR

284. prot_P04040_exchange
   → prot_P04040  (extracellular)
   Genes: CAT

285. prot_P04049_exchange
   → prot_P04049  (extracellular)
   Genes: RAF1

286. prot_P04062_exchange
   → prot_P04062  (extracellular)
   Genes: GBA1

287. prot_P04066_exchange
   → prot_P04066  (extracellular)
   Genes: FUCA1

288. prot_P04075_exchange
   → prot_P04075  (extracellular)
   Genes: ALDOA

289. prot_P04179_exchange
   → prot_P04179  (extracellular)
   Genes: SOD2

290. prot_P04180_exchange
   → prot_P04180  (extracellular)
   Genes: LCAT

291. prot_P04181_exchange
   → prot_P04181  (extracellular)
   Genes: OAT

292. prot_P04183_exchange
   → prot_P04183  (extracellular)
   Genes: TK1

293. prot_P04406_exchange
   → prot_P04406  (extracellular)
   Genes: GAPDH

294. prot_P04424_exchange
   → prot_P04424  (extracellular)
   Genes: ASL

295. prot_P04798_exchange
   → prot_P04798  (extracellular)
   Genes: CYP1A1

296. prot_P04818_exchange
   → prot_P04818  (extracellular)
   Genes: TYMS

297. prot_P04843_exchange
   → prot_P04843  (extracellular)
   Genes: RPN1

298. prot_P04844_exchange
   → prot_P04844  (extracellular)
   Genes: RPN2

299. prot_P05023_exchange
   → prot_P05023  (extracellular)
   Genes: ATP1A1

300. prot_P05026_exchange
   → prot_P05026  (extracellular)
   Genes: ATP1B1

301. prot_P05165_exchange
   → prot_P05165  (extracellular)
   Genes: PCCA

302. prot_P05166_exchange
   → prot_P05166  (extracellular)
   Genes: PCCB

303. prot_P05177_exchange
   → prot_P05177  (extracellular)
   Genes: CYP1A2

304. prot_P05181_exchange
   → prot_P05181  (extracellular)
   Genes: CYP2E1

305. prot_P05423_exchange
   → prot_P05423  (extracellular)
   Genes: POLR3D

306. prot_P05496_exchange
   → prot_P05496  (extracellular)
   Genes: ATP5MC1

307. prot_P05771_exchange
   → prot_P05771  (extracellular)
   Genes: PRKCB

308. prot_P06132_exchange
   → prot_P06132  (extracellular)
   Genes: UROD

309. prot_P06133_exchange
   → prot_P06133  (extracellular)
   Genes: UGT2B4

310. prot_P06213_exchange
   → prot_P06213  (extracellular)
   Genes: INSR

311. prot_P06241_exchange
   → prot_P06241  (extracellular)
   Genes: FYN

312. prot_P06276_exchange
   → prot_P06276  (extracellular)
   Genes: BCHE

313. prot_P06280_exchange
   → prot_P06280  (extracellular)
   Genes: GLA

314. prot_P06493_exchange
   → prot_P06493  (extracellular)
   Genes: CDK1

315. prot_P06576_exchange
   → prot_P06576  (extracellular)
   Genes: ATP5F1B

316. prot_P06733_exchange
   → prot_P06733  (extracellular)
   Genes: ENO1

317. prot_P06744_exchange
   → prot_P06744  (extracellular)
   Genes: GPI

318. prot_P06746_exchange
   → prot_P06746  (extracellular)
   Genes: POLB

319. prot_P06858_exchange
   → prot_P06858  (extracellular)
   Genes: LPL

320. prot_P06865_exchange
   → prot_P06865  (extracellular)
   Genes: HEXA

321. prot_P07099_exchange
   → prot_P07099  (extracellular)
   Genes: EPHX1

322. prot_P07195_exchange
   → prot_P07195  (extracellular)
   Genes: LDHB

323. prot_P07202_exchange
   → prot_P07202  (extracellular)
   Genes: TPO

324. prot_P07203_exchange
   → prot_P07203  (extracellular)
   Genes: GPX1

325. prot_P07311_exchange
   → prot_P07311  (extracellular)
   Genes: ACYP1

326. prot_P07339_exchange
   → prot_P07339  (extracellular)
   Genes: CTSD

327. prot_P07602_exchange
   → prot_P07602  (extracellular)
   Genes: PSAP

328. prot_P07686_exchange
   → prot_P07686  (extracellular)
   Genes: HEXB

329. prot_P07738_exchange
   → prot_P07738  (extracellular)
   Genes: BPGM

330. prot_P07741_exchange
   → prot_P07741  (extracellular)
   Genes: APRT

331. prot_P07814_exchange
   → prot_P07814  (extracellular)
   Genes: EPRS1

332. prot_P07858_exchange
   → prot_P07858  (extracellular)
   Genes: CTSB

333. prot_P07902_exchange
   → prot_P07902  (extracellular)
   Genes: GALT

334. prot_P07919_exchange
   → prot_P07919  (extracellular)
   Genes: UQCRH

335. prot_P07947_exchange
   → prot_P07947  (extracellular)
   Genes: YES1

336. prot_P07948_exchange
   → prot_P07948  (extracellular)
   Genes: LYN

337. prot_P07954_exchange
   → prot_P07954  (extracellular)
   Genes: FH

338. prot_P08069_exchange
   → prot_P08069  (extracellular)
   Genes: IGF1R

339. prot_P08195_exchange
   → prot_P08195  (extracellular)
   Genes: SLC3A2

340. prot_P08236_exchange
   → prot_P08236  (extracellular)
   Genes: GUSB

341. prot_P08237_exchange
   → prot_P08237  (extracellular)
   Genes: PFKM

342. prot_P08243_exchange
   → prot_P08243  (extracellular)
   Genes: ASNS

343. prot_P08397_exchange
   → prot_P08397  (extracellular)
   Genes: HMBS

344. prot_P08559_exchange
   → prot_P08559  (extracellular)
   Genes: PDHA1

345. prot_P08574_exchange
   → prot_P08574  (extracellular)
   Genes: CYC1

346. prot_P08575_exchange
   → prot_P08575  (extracellular)
   Genes: PTPRC

347. prot_P08842_exchange
   → prot_P08842  (extracellular)
   Genes: STS

348. prot_P09104_exchange
   → prot_P09104  (extracellular)
   Genes: ENO2

349. prot_P09110_exchange
   → prot_P09110  (extracellular)
   Genes: ACAA1

350. prot_P09172_exchange
   → prot_P09172  (extracellular)
   Genes: DBH

351. prot_P09211_exchange
   → prot_P09211  (extracellular)
   Genes: GSTP1

352. prot_P09417_exchange
   → prot_P09417  (extracellular)
   Genes: QDPR

353. prot_P09488_exchange
   → prot_P09488  (extracellular)
   Genes: GSTM1

354. prot_P09543_exchange
   → prot_P09543  (extracellular)
   Genes: CNP

355. prot_P09601_exchange
   → prot_P09601  (extracellular)
   Genes: HMOX1

356. prot_P09622_exchange
   → prot_P09622  (extracellular)
   Genes: DLD

357. prot_P09668_exchange
   → prot_P09668  (extracellular)
   Genes: CTSH

358. prot_P09669_exchange
   → prot_P09669  (extracellular)
   Genes: COX6C

359. prot_P09848_exchange
   → prot_P09848  (extracellular)
   Genes: LCT

360. prot_P09884_exchange
   → prot_P09884  (extracellular)
   Genes: POLA1

361. prot_P09917_exchange
   → prot_P09917  (extracellular)
   Genes: ALOX5

362. prot_P09960_exchange
   → prot_P09960  (extracellular)
   Genes: LTA4H

363. prot_P09972_exchange
   → prot_P09972  (extracellular)
   Genes: ALDOC

364. prot_P0C7U3_exchange
   → prot_P0C7U3  (extracellular)
   Genes: ZDHHC11B

365. prot_P0C869_exchange
   → prot_P0C869  (extracellular)
   Genes: PLA2G4B

366. prot_P0DMM9_exchange
   → prot_P0DMM9  (extracellular)
   Genes: SULT1A3

367. prot_P0DMN0_exchange
   → prot_P0DMN0  (extracellular)
   Genes: SULT1A4

368. prot_P0DP23_exchange
   → prot_P0DP23  (extracellular)
   Genes: CALM1

369. prot_P0DP24_exchange
   → prot_P0DP24  (extracellular)
   Genes: CALM2

370. prot_P0DP25_exchange
   → prot_P0DP25  (extracellular)
   Genes: CALM3

371. prot_P10176_exchange
   → prot_P10176  (extracellular)
   Genes: COX8A

372. prot_P10253_exchange
   → prot_P10253  (extracellular)
   Genes: GAA

373. prot_P10398_exchange
   → prot_P10398  (extracellular)
   Genes: ARAF

374. prot_P10515_exchange
   → prot_P10515  (extracellular)
   Genes: DLAT

375. prot_P10586_exchange
   → prot_P10586  (extracellular)
   Genes: PTPRF

376. prot_P10599_exchange
   → prot_P10599  (extracellular)
   Genes: TXN

377. prot_P10606_exchange
   → prot_P10606  (extracellular)
   Genes: COX5B

378. prot_P10619_exchange
   → prot_P10619  (extracellular)
   Genes: CTSA

379. prot_P10620_exchange
   → prot_P10620  (extracellular)
   Genes: MGST1

380. prot_P10635_exchange
   → prot_P10635  (extracellular)
   Genes: CYP2D6

381. prot_P10644_exchange
   → prot_P10644  (extracellular)
   Genes: PRKAR1A

382. prot_P10721_exchange
   → prot_P10721  (extracellular)
   Genes: KIT

383. prot_P10745_exchange
   → prot_P10745  (extracellular)
   Genes: RBP3

384. prot_P10746_exchange
   → prot_P10746  (extracellular)
   Genes: UROS

385. prot_P10768_exchange
   → prot_P10768  (extracellular)
   Genes: ESD

386. prot_P11117_exchange
   → prot_P11117  (extracellular)
   Genes: ACP2

387. prot_P11172_exchange
   → prot_P11172  (extracellular)
   Genes: UMPS

388. prot_P11177_exchange
   → prot_P11177  (extracellular)
   Genes: PDHB

389. prot_P11182_exchange
   → prot_P11182  (extracellular)
   Genes: DBT

390. prot_P11216_exchange
   → prot_P11216  (extracellular)
   Genes: PYGB

391. prot_P11274_exchange
   → prot_P11274  (extracellular)
   Genes: BCR

392. prot_P11309_exchange
   → prot_P11309  (extracellular)
   Genes: PIM1

393. prot_P11310_exchange
   → prot_P11310  (extracellular)
   Genes: ACADM

394. prot_P11413_exchange
   → prot_P11413  (extracellular)
   Genes: G6PD

395. prot_P11498_exchange
   → prot_P11498  (extracellular)
   Genes: PC

396. prot_P11586_exchange
   → prot_P11586  (extracellular)
   Genes: MTHFD1

397. prot_P11712_exchange
   → prot_P11712  (extracellular)
   Genes: CYP2C9

398. prot_P11766_exchange
   → prot_P11766  (extracellular)
   Genes: ADH5

399. prot_P11801_exchange
   → prot_P11801  (extracellular)
   Genes: PSKH1

400. prot_P11802_exchange
   → prot_P11802  (extracellular)
   Genes: CDK4

401. prot_P11908_exchange
   → prot_P11908  (extracellular)
   Genes: PRPS2

402. prot_P11926_exchange
   → prot_P11926  (extracellular)
   Genes: ODC1

403. prot_P12074_exchange
   → prot_P12074  (extracellular)
   Genes: COX6A1

404. prot_P12081_exchange
   → prot_P12081  (extracellular)
   Genes: HARS1

405. prot_P12268_exchange
   → prot_P12268  (extracellular)
   Genes: IMPDH2

406. prot_P12277_exchange
   → prot_P12277  (extracellular)
   Genes: CKB

407. prot_P12694_exchange
   → prot_P12694  (extracellular)
   Genes: BCKDHA

408. prot_P12955_exchange
   → prot_P12955  (extracellular)
   Genes: PEPD

409. prot_P13073_exchange
   → prot_P13073  (extracellular)
   Genes: COX4I1

410. prot_P13196_exchange
   → prot_P13196  (extracellular)
   Genes: ALAS1

411. prot_P13497_exchange
   → prot_P13497  (extracellular)
   Genes: BMP1

412. prot_P13639_exchange
   → prot_P13639  (extracellular)
   Genes: EEF2

413. prot_P13674_exchange
   → prot_P13674  (extracellular)
   Genes: P4HA1

414. prot_P13686_exchange
   → prot_P13686  (extracellular)
   Genes: ACP5

415. prot_P13716_exchange
   → prot_P13716  (extracellular)
   Genes: ALAD

416. prot_P13804_exchange
   → prot_P13804  (extracellular)
   Genes: ETFA

417. prot_P13807_exchange
   → prot_P13807  (extracellular)
   Genes: GYS1

418. prot_P13861_exchange
   → prot_P13861  (extracellular)
   Genes: PRKAR2A

419. prot_P13929_exchange
   → prot_P13929  (extracellular)
   Genes: ENO3

420. prot_P13995_exchange
   → prot_P13995  (extracellular)
   Genes: MTHFD2

421. prot_P14060_exchange
   → prot_P14060  (extracellular)
   Genes: HSD3B1

422. prot_P14314_exchange
   → prot_P14314  (extracellular)
   Genes: PRKCSH

423. prot_P14324_exchange
   → prot_P14324  (extracellular)
   Genes: FDPS

424. prot_P14550_exchange
   → prot_P14550  (extracellular)
   Genes: AKR1A1

425. prot_P14618_exchange
   → prot_P14618  (extracellular)
   Genes: PKM

426. prot_P14621_exchange
   → prot_P14621  (extracellular)
   Genes: ACYP2

427. prot_P14854_exchange
   → prot_P14854  (extracellular)
   Genes: COX6B1

428. prot_P14868_exchange
   → prot_P14868  (extracellular)
   Genes: DARS1

429. prot_P14902_exchange
   → prot_P14902  (extracellular)
   Genes: IDO1

430. prot_P14927_exchange
   → prot_P14927  (extracellular)
   Genes: UQCRB

431. prot_P15056_exchange
   → prot_P15056  (extracellular)
   Genes: BRAF

432. prot_P15104_exchange
   → prot_P15104  (extracellular)
   Genes: GLUL

433. prot_P15121_exchange
   → prot_P15121  (extracellular)
   Genes: AKR1B1

434. prot_P15289_exchange
   → prot_P15289  (extracellular)
   Genes: ARSA

435. prot_P15291_exchange
   → prot_P15291  (extracellular)
   Genes: B4GALT1

436. prot_P15531_exchange
   → prot_P15531  (extracellular)
   Genes: NME1

437. prot_P15559_exchange
   → prot_P15559  (extracellular)
   Genes: NQO1

438. prot_P15586_exchange
   → prot_P15586  (extracellular)
   Genes: GNS

439. prot_P15735_exchange
   → prot_P15735  (extracellular)
   Genes: PHKG2

440. prot_P15848_exchange
   → prot_P15848  (extracellular)
   Genes: ARSB

441. prot_P15907_exchange
   → prot_P15907  (extracellular)
   Genes: ST6GAL1

442. prot_P15954_exchange
   → prot_P15954  (extracellular)
   Genes: COX7C

443. prot_P16152_exchange
   → prot_P16152  (extracellular)
   Genes: CBR1

444. prot_P16278_exchange
   → prot_P16278  (extracellular)
   Genes: GLB1

445. prot_P16298_exchange
   → prot_P16298  (extracellular)
   Genes: PPP3CB

446. prot_P16615_exchange
   → prot_P16615  (extracellular)
   Genes: ATP2A2

447. prot_P16662_exchange
   → prot_P16662  (extracellular)
   Genes: UGT2B7

448. prot_P16885_exchange
   → prot_P16885  (extracellular)
   Genes: ENSG00000197943

449. prot_P16930_exchange
   → prot_P16930  (extracellular)
   Genes: FAH

450. prot_P17050_exchange
   → prot_P17050  (extracellular)
   Genes: NAGA

451. prot_P17174_exchange
   → prot_P17174  (extracellular)
   Genes: GOT1

452. prot_P17405_exchange
   → prot_P17405  (extracellular)
   Genes: SMPD1

453. prot_P17568_exchange
   → prot_P17568  (extracellular)
   Genes: NDUFB7

454. prot_P17612_exchange
   → prot_P17612  (extracellular)
   Genes: PRKACA

455. prot_P17706_exchange
   → prot_P17706  (extracellular)
   Genes: PTPN2

456. prot_P17707_exchange
   → prot_P17707  (extracellular)
   Genes: AMD1

457. prot_P17752_exchange
   → prot_P17752  (extracellular)
   Genes: TPH1

458. prot_P17812_exchange
   → prot_P17812  (extracellular)
   Genes: CTPS1

459. prot_P17858_exchange
   → prot_P17858  (extracellular)
   Genes: PFKL

460. prot_P17900_exchange
   → prot_P17900  (extracellular)
   Genes: GM2A

461. prot_P18031_exchange
   → prot_P18031  (extracellular)
   Genes: PTPN1

462. prot_P18054_exchange
   → prot_P18054  (extracellular)
   Genes: ALOX12

463. prot_P18283_exchange
   → prot_P18283  (extracellular)
   Genes: GPX2

464. prot_P18405_exchange
   → prot_P18405  (extracellular)
   Genes: SRD5A1

465. prot_P18433_exchange
   → prot_P18433  (extracellular)
   Genes: PTPRA

466. prot_P18669_exchange
   → prot_P18669  (extracellular)
   Genes: PGAM1

467. prot_P18827_exchange
   → prot_P18827  (extracellular)
   Genes: SDC1

468. prot_P18859_exchange
   → prot_P18859  (extracellular)
   Genes: ATP5PF

469. prot_P19174_exchange
   → prot_P19174  (extracellular)
   Genes: PLCG1

470. prot_P19387_exchange
   → prot_P19387  (extracellular)
   Genes: POLR2C

471. prot_P19388_exchange
   → prot_P19388  (extracellular)
   Genes: POLR2E

472. prot_P19404_exchange
   → prot_P19404  (extracellular)
   Genes: NDUFV2

473. prot_P19440_exchange
   → prot_P19440  (extracellular)
   Genes: GGT1

474. prot_P19525_exchange
   → prot_P19525  (extracellular)
   Genes: EIF2AK2

475. prot_P19526_exchange
   → prot_P19526  (extracellular)
   Genes: FUT1

476. prot_P19623_exchange
   → prot_P19623  (extracellular)
   Genes: SRM

477. prot_P19784_exchange
   → prot_P19784  (extracellular)
   Genes: CSNK2A2